Vitamin A metabolism in Klebsiella pneumoniae 500 1420
Subsystem of AGORA2 Klebsiella pneumoniae 500 1420, a genome-scale metabolic model of Klebsiella pneumoniae 500 1420, version 2.01. It holds 6 reactions and 20 genes.
Reactions are grouped by the subsystem they have in other AGORA2 strains.

- NAD+ + All-trans-Retinol ⇌ H+ + NADH + All-trans-Retinal in the cytoplasm. Retinol Dehydrogenase (All-Trans) (EC 1.1.1.1, 1.1.1.105), encoded by WP_002901258.1 or J052_RS01270 or WP_002886990.1 or J052_RS10250 or WP_002901714.1 or J052_RS23660 or WP_004151585.1 or J052_RS13265 or WP_002904422.1 or J052_RS12065 or J052_RS11225 or WP_004151427.1 or J052_RS00435 or WP_004151164.1. Rhea 21287; KEGG R02124; MetaNetX MNXR103439.
- H2O + NAD+ + All-trans-Retinal → 2 H+ + NADH + all-trans-retinoate in the cytoplasm. Retinal Dehydrogenase (EC 1.2.1.36), encoded by WP_004151587.1 or J052_RS14195. Rhea 42083; KEGG R02123; MetaNetX MNXR103412.
- All-trans-Retinol ⇌ 11-cis-retinol in the cytoplasm. Retinol Isomerase (11-Cis) (EC 5.2.1.7), encoded by WP_002922909.1. MetaNetX MNXR104002.
- Palmitoyl-CoA (n-C16:0CoA) + 11-cis-retinol ⇌ 11-Cis-Retinyl-Palmitate + CoA in the cytoplasm. Long-Chain-Alcohol O-Fatty-Acyltransferase (EC 2.3.1.75, 2.3.1.76, 2.3.1.135), encoded by J052_RS07525 or WP_002913722.1 or WP_002913196.1. KEGG R08381.
- Acyl coenzyme A + All-trans-Retinol ⇌ Retinyl Ester + CoA + H+ in the cytoplasm. Acyl-CoA:retinol O-acyltransferase, encoded by WP_002913196.1 or J052_RS07525 or WP_002913722.1.
- 9-cis-Retinal + H2O + NAD+ ⇌ 9-cis-retinoate + 2 H+ + NADH in the cytoplasm. retinal:NAD+ oxidoreductase, encoded by WP_004151587.1 or J052_RS14195.

Genes: J052_RS07525, WP_002913722.1, WP_002913196.1, WP_004151587.1, J052_RS14195, WP_002901258.1, J052_RS01270, WP_002886990.1, J052_RS10250, WP_002901714.1, J052_RS23660, WP_004151585.1, J052_RS13265, WP_002904422.1, J052_RS12065, J052_RS11225, WP_004151427.1, J052_RS00435, WP_004151164.1, WP_002922909.1